Gut microbiome atlas model msp_0242: Ubiquinone and other terpenoid-quinone biosynthesis
Organism: Anaerotignum lactatifermentans (metagenomic species pangenome msp_0242)
5 reactions.
The model file names no subsystems; reactions are grouped by the subsystem or pathway that their identifiers have in BiGG, VMH, KEGG or MetaCyc, so a group may be only a fragment of its pathway.

1. L-Tyrosine:2-oxoglutarate aminotransferase, EC 2.6.1.1, 2.6.1.1, 2.6.1.9, 2.6.1.5, 2.6.1.57, 2.6.1.9
   2-Oxoglutarate + L-Tyrosine <-> L-Glutamate + p-hydroxyphenylpyruvate  (cytosol)

2. 4-Hydroxyphenylpyruvate:oxygen oxidoreductase, EC 1.13.11.27
   O2 + p-hydroxyphenylpyruvate -> CO2 + Homogentisate  (cytosol)

3. Chorismate hydroxymutase, EC 5.4.4.2, 5.4.99.6
   Chorismate <-> Isochorismate  (cytosol)

4. 2-succinyl-6-hydroxy-2,4-cyclohexadiene-1-carboxylate synthase, EC 4.2.99.20
   2-Succinyl-5-enolpyruvyl-6-hydroxy-3-cyclohexene-1-carboxylate -> Pyruvate + SHCHC  (cytosol)

5. O-succinylbenzoate-CoA synthase, EC 4.2.1.-, 4.2.1.113
   SHCHC -> H2O + Succinylbenzoate  (cytosol)